Reactions with no subsystem in Pseudomonas fluorescens (strain Pf0-1) (part 6 of 6)
Subsystem of Path2Models BMID000000141144, a genome-scale metabolic model of Pseudomonas fluorescens (strain Pf0-1). It holds 826 reactions and 679 genes.

reaction | equation | compartment | EC | gene rule | PMID
MNXR61833_i | alginate <=> oligosaccharides with 4-deoxy-α-L-erythro-hex-4-enopyranuronosyl end | intracellular | 4.2.2.3 | MetaCyc_GJBD_972_MONOMER | -
MNXR24228_i | GlcNAc-1,6-anhMurNAc-L-Ala-γ-D-Glu-DAP-D-Ala + H2O <=> N-acetyl-β-D-glucosamine(anhydrous)-N-acetylmuramate + L-alanyl-gamma-D-glutamyl-meso-diaminopimelate-D-alanine | intracellular | 3.5.1.28 | MetaCyc_GJBD_805_MONOMER or MetaCyc_GJBD_528_MONOMER or MetaCyc_GJBD_5744_MONOMER | -
MNXR63890_i | N-acetyl-beta-D-glucosamine + 1,6-anhydro-N-acetyl-beta-muramate <=> N-acetyl-β-D-glucosamine(anhydrous)-N-acetylmuramate + H2O | intracellular | 3.2.1.52 | MetaCyc_GJBD_3919_MONOMER | -
D-arabinose-5-phosphate aldose-ketose-isomerase | D-arabinose 5-phosphate <=> D-ribulose 5-phosphate(2-) | intracellular | 5.3.1.13 | MetaCyc_GJBD_880_MONOMER | -
MNXR55552_i | H(+) + guanosine 3',5'-bis(diphosphate) + AMP <=> ATP + GDP(2-) | intracellular | 2.7.6.5 | MetaCyc_GJBD_4277_MONOMER or MetaCyc_GJBD_5639_MONOMER | -
MNXR63988_i | H2O + dGDP + an oxidized NrdH glutaredoxin-like protein <=> GDP(2-) + a reduced NrdH glutaredoxin-like protein | intracellular | 1.17.4.- | - | -
MNXR62119_i | CDP + an oxidized NrdH glutaredoxin-like protein <=> H2O + dCDP + a reduced NrdH glutaredoxin-like protein | intracellular | 1.17.4.- | - | -
MNXR63986_i | UDP + a reduced NrdH glutaredoxin-like protein <=> H2O + dUDP + an oxidized NrdH glutaredoxin-like protein | intracellular | 1.17.4.- | - | -
MNXR63987_i | H2O + dADP + an oxidized NrdH glutaredoxin-like protein <=> ADP + a reduced NrdH glutaredoxin-like protein | intracellular | 1.17.4.- | - | -
RXN-14063 | adenosylcobinamide + GTP <=> adenosylcobinamide phosphate(1-) + GDP(2-) + H(+) | intracellular | - | - | -
MNXR61609_i | H(+) + a purine diphosphate + adenosylcobinamide phosphate(1-) <=> a purine triphosphate + adenosylcobinamide | intracellular | 2.7.1.156 | MetaCyc_GJBD_1670_MONOMER | -
MNXR61842_i | H(+) + adenosylcobinamide + ADP + phosphate <=> 1-amino-propan-2-ol + ATP + adenosylcobyrate | intracellular | 6.3.1.10 | MetaCyc_GJBD_1667_MONOMER | -
MNXR19655_i | DNA combined with exogenous DNA to form a recombinational junction <=> resolution of recombinational junction formation of two intact strands | intracellular | 3.1.22.4 | MetaCyc_GJBD_4473_MONOMER or MetaCyc_GJBD_4475_MONOMER | -
MNXR63859_i | double-stranded DNA <=> a 5'-phosphooligonucleotide | intracellular | 3.1.11.5 | MetaCyc_GJBD_703_MONOMER or MetaCyc_GJBD_704_MONOMER or MetaCyc_GJBD_705_MONOMER | -
MNXR61645_i | double-stranded DNA <=> a 5' phosphodinucleotide + a 5'-phosphooligonucleotide | intracellular | 3.1.21.1 | MetaCyc_GJBD_1953_MONOMER | -
MNXR24138_i | a DNA containing a apyrimidinic site <=> a damaged DNA pyrimidine | intracellular | 4.2.99.18 | MetaCyc_GJBD_4579_MONOMER | -
MNXR20028_i | a 3'-terminal unsaturated sugar + a 5'-phosphopolynucleotide <=> a DNA containing abasic site | intracellular | 4.2.99.18 | MetaCyc_GJBD_4579_MONOMER | -
MNXR20621_i | 2 H2O + 2 a phenoxyl radical of a phenolic donor <=> a phenolic donor + hydrogen peroxide | intracellular | 1.11.1.7 | MetaCyc_GJBD_2240_MONOMER | -
MNXR21219_i | H2O + phenoxy radical VI <=> phenoxy radical VIII + hydrogen peroxide | intracellular | 1.11.2.- | MetaCyc_GJBD_2240_MONOMER | -
MNXR21218_i | H2O + phenoxy radical VI <=> 2 H(+) + phenoxy radical VII + hydrogen peroxide | intracellular | 1.11.2.- | MetaCyc_GJBD_2240_MONOMER | -
(2S)-2-Methylacyl-CoA 2-epimerase | (2R)-2-methylacyl-CoA <=> (2S)-2-methylacyl-CoA | intracellular | 5.1.99.4 | MetaCyc_GJBD_4295_MONOMER | -
MNXR56429_i | H(+) + serine zwitterion + phosphate <=> H(+) + O-phosphonatooxyserine(2-) + H2O | intracellular | 3.1.3.3 | MetaCyc_GJBD_514_MONOMER | -
MNXR5372_i | H(+) + D-xylulose 5-phosphate(2-) + ADP <=> ATP + D-xylulose | intracellular | 2.7.1.17 | MetaCyc_GJBD_2681_MONOMER | -
MNXR32942_i | aldehydo-D-xylose <=> D-xylulose | intracellular | 5.3.1.5 | MetaCyc_GJBD_2347_MONOMER | -
MNXR24190_i | a 3' half-tRNA molecule with a hydroxyl on its 5' end <=> a ligated tRNA | intracellular | 6.5.1.- | MetaCyc_GJBD_2155_MONOMER | -
MNXR63669_i | limit dextrin <=> a limit dextrin with short branches | intracellular | 2.4.1.25 | MetaCyc_GJBD_2593_MONOMER | -
MNXR19762_i | beta-D-glucose + a debranched limit dextrin <=> a limit dextrin with short branches + H2O | intracellular | 3.2.1.33 | - | -
MNXR24139_i | an AP(apurinic or apyrimidinic) site created by glycosylic bond cleavage <=> a damaged DNA (purine or pyrimidine) | intracellular | 3.2.2.23 | MetaCyc_GJBD_5440_MONOMER | -
D-ribose pyranase | beta-D-ribopyranose <=> beta-D-ribose | intracellular | 5.-.-.-, 5.4.99.-, 5.5.1.n1 | MetaCyc_GJBD_1962_MONOMER | -
MNXR8754_i | beta-D-galactose <=> alpha-D-galactose | intracellular | 5.1.3.3, 5.1.3.- | MetaCyc_GJBD_4430_MONOMER or MetaCyc_GJBD_5706_MONOMER | -
MNXR20373_i | H(+) + alpha-D-galactose 1-phosphate(2-) + ADP <=> ATP + alpha-D-galactose | intracellular | 2.7.1.6 | - | -
MNXR63871_i | ADP + single-stranded DNA + phosphate <=> a supercoiled duplex DNA + ATP | intracellular | - | MetaCyc_GJBD_281_MONOMER or MetaCyc_GJBD_548_MONOMER or MetaCyc_GJBD_1246_MONOMER or MetaCyc_GJBD_1491_MONOMER or MetaCyc_GJBD_2718_MONOMER or MetaCyc_GJBD_5647_MONOMER | -
MNXR2316_i | (6R)-5,10-methenyltetrahydrofolate + ADP + phosphate <=> (6S)-5-formyltetrahydrofolate(2-) + ATP | intracellular | 6.3.3.2 | MetaCyc_GJBD_5527_MONOMER | -
MNXR20666_i | H2O + a protein-L-tyrosine phosphate <=> a [protein]-L-tyrosine + phosphate | intracellular | 3.1.3.48 | MetaCyc_GJBD_2443_MONOMER or MetaCyc_GJBD_3894_MONOMER or MetaCyc_GJBD_4226_MONOMER | -
MNXR62032_i | (S)-methylmalonyl-CoA <=> (R)-methylmalonyl-CoA | intracellular | 5.1.99.1 | MetaCyc_GJBD_2270_MONOMER | -
MNXR21182_i | 4 H2O + 2 a peptidoglycan dimer (mycobacteria) <=> H(+) + a peptidoglycan with D,D cross-links (mycobacteria) + 4 D-alanine zwitterion + ω, mono-trans,octa-cis-decaprenyl diphosphate | intracellular | - | - | -
MNXR21372_i | H(+) + ω, mono-trans,octa-cis-decaprenyl diphosphate + a peptidoglycan dimer (mycobacteria) <=> 2 N-acetylglucosamine--N-acetylmuramyl-(pentapeptide) pyrophosphoryl-decaprenol | intracellular | 2.4.1.- | - | -
MNXR21181_i | 4 H2O + 2 a peptidoglycan dimer (mycobacteria) <=> H(+) + a peptidoglycan with L,D cross-links (mycobacteria) + 4 D-alanine zwitterion + ω, mono-trans,octa-cis-decaprenyl diphosphate | intracellular | - | - | -
MNXR62278_i | H(+) + a peptidoglycan with D,D cross-link (S. aureus) + 4 D-alanine zwitterion + Undecaprenyl diphosphate <=> 2 a peptidoglycan dimer (S. aureus) + 3 H2O | intracellular | 3.4.16.4 | MetaCyc_GJBD_5045_MONOMER | -
MNXR62347_i | H(+) + a peptidoglycan dimer (S. aureus) + Undecaprenyl diphosphate <=> 2 undecaprenyldiphospho-N-acetyl-(N-acetylglucosaminyl)muramoyl-L-alanyl-D-isoglutaminyl-(glycyl)5-L-lysyl-D-alanyl-D-alanine | intracellular | 2.4.1.129 | MetaCyc_GJBD_3952_MONOMER or MetaCyc_GJBD_4746_MONOMER or MetaCyc_GJBD_5049_MONOMER | -
MNXR19851_i | D-alanine zwitterion + a N-acetylglucosamine--N-acetylmuramyl-(tetrapeptide) pyrophosphoryl-undecaprenol <=> a lipid II + H2O | intracellular | 3.4.16.4 | MetaCyc_GJBD_5045_MONOMER | -
MNXR62358_i | H(+) + a peptidoglycan with D,D cross-link (E. faecium) + 4 D-alanine zwitterion + Undecaprenyl diphosphate <=> 2 a peptidoglycan dimer (E. faeciums) + 3 H2O | intracellular | 3.4.16.4 | MetaCyc_GJBD_5045_MONOMER | -
MNXR62357_i | H(+) + a peptidoglycan dimer (E. faeciums) + Undecaprenyl diphosphate <=> 2 N-acetylmuramoyl-L-alanyl-D-isoglutaminyl-N-(β-D-asparaginyl)-L-lysyl-D-alanyl-D-alanine-diphosphoundecaprenyl-N-acetylglucosamine | intracellular | 2.4.1.129 | MetaCyc_GJBD_3952_MONOMER or MetaCyc_GJBD_4746_MONOMER or MetaCyc_GJBD_5049_MONOMER | -
MNXR62348_i | a peptidoglycan dimer (meso-diaminopimelate containing) + 2 H2O <=> a peptidoglycan with D,D cross-links (meso-diaminopimelate containing) + 2 D-alanine zwitterion + Undecaprenyl diphosphate | intracellular | 3.4.16.4 | MetaCyc_GJBD_5045_MONOMER | -
MNXR61525_i | undecaprenyldiphosphonato-N-acetyl-(N-acetylglucosaminyl)muramoyl-L-alanyl-gamma-D-glutamyl-L-lysyl-D-alanyl-D-alanine + peptidoglycan <=> peptidoglycan + Undecaprenyl diphosphate | intracellular | 2.4.1.129 | MetaCyc_GJBD_3952_MONOMER or MetaCyc_GJBD_4746_MONOMER or MetaCyc_GJBD_5049_MONOMER | -
MNXR62355_i | H(+) + a peptidoglycan dimer (tetrapeptide) + Undecaprenyl diphosphate <=> 2 N-acetylmuramoyl-L-alanyl-D-isoglutaminyl-N-(β-D-asparaginyl)-L-lysyl-D-alanine-diphosphoundecaprenyl-N-acetylglucosamine | intracellular | 2.4.1.129 | MetaCyc_GJBD_3952_MONOMER or MetaCyc_GJBD_4746_MONOMER or MetaCyc_GJBD_5049_MONOMER | -
MNXR63920_i | H(+) + a peptidoglycan dimer (meso-diaminopimelate containing) + Undecaprenyl diphosphate <=> 2 N-acetylmuramoyl-L-alanyl-D-glutamyl-meso-2,6-diaminopimelyl-D-alanyl-D-alanine-diphosphoundecaprenyl-N-acetylglucosamine | intracellular | 2.4.1.129 | MetaCyc_GJBD_5422_MONOMER or MetaCyc_GJBD_3952_MONOMER or MetaCyc_GJBD_4746_MONOMER or MetaCyc_GJBD_5049_MONOMER | -
MNXR14470_i | H2O + nigerose <=> 2 alpha-D-glucose | intracellular | 3.2.1.-, 3.2.1.20, 3.2.1.3 | MetaCyc_GJBD_1628_MONOMER | -
MNXR61972_i | ADP + alpha-D-glucose <=> ADP-D-glucose + alpha-D-glucose | intracellular | 2.4.1.21 | MetaCyc_GJBD_2595_MONOMER | -
MNXR22483_i | a long-linear glucan + alpha-D-glucose <=> a short glucan | intracellular | 2.4.1.25 | MetaCyc_GJBD_2593_MONOMER | -
MNXR22480_i | H2O + a long-linear glucan <=> a short glucan | intracellular | 3.2.1.1 | MetaCyc_GJBD_2580_MONOMER or MetaCyc_GJBD_2581_MONOMER or MetaCyc_GJBD_2594_MONOMER | -
MNXR62566_i | linear maltodextrin + alpha-D-glucose <=> linear maltodextrin + beta-maltose | intracellular | 2.4.1.25 | MetaCyc_GJBD_2593_MONOMER | -
MNXR61837_i | linear maltodextrin <=> a maltooligosyl-trehalose | intracellular | 5.4.99.15 | MetaCyc_GJBD_2592_MONOMER | -
MNXR61690_i | alpha,alpha-trehalose + linear maltodextrin <=> a maltooligosyl-trehalose | intracellular | 3.2.1.141 | MetaCyc_GJBD_2580_MONOMER or MetaCyc_GJBD_2581_MONOMER or MetaCyc_GJBD_2594_MONOMER | -
MNXR62565_i | starch + H2O <=> D-glucopyranose + linear maltodextrin + beta-maltose | intracellular | 3.2.1.- | MetaCyc_GJBD_2580_MONOMER or MetaCyc_GJBD_2581_MONOMER or MetaCyc_GJBD_2594_MONOMER | -
MNXR63227_i | H2O + glycogen <=> linear maltodextrin | intracellular | 3.2.1.68 | MetaCyc_GJBD_2590_MONOMER | -
1,4-alpha-D-Glucan:orthophosphate alpha-D-glucosyltransferase | linear maltodextrin + phosphate <=> linear maltodextrin + alpha-D-glucose 1-phosphate(2-) | intracellular | 2.4.1.1 | MetaCyc_GJBD_357_MONOMER | -
MNXR37313_i | beta-D-glucose 1-phosphate(2-) <=> alpha-D-glucose 1-phosphate(2-) | intracellular | - | - | -
MNXR63885_i | phosphate + alpha-D-glucose <=> alpha-D-glucose 1-phosphate(2-) + alpha-D-glucose | intracellular | 2.4.1.1 | MetaCyc_GJBD_357_MONOMER | -
MNXR61970_i | alpha-D-glucose <=> glycogen | intracellular | 2.4.1.18 | MetaCyc_GJBD_2582_MONOMER | -
MNXR22897_i | glycogen <=> a glucosylated glycogenin | intracellular | 2.4.1.18 | - | -
MNXR61973_i | limit dextrin + alpha-D-glucose 1-phosphate(2-) <=> glycogen + phosphate | intracellular | 2.4.1.1 | MetaCyc_GJBD_357_MONOMER | -
MNXR37145_i | alpha-maltotetraose + alpha-D-glucose 1-phosphate(2-) <=> glycogen + phosphate | intracellular | 2.4.1.1 | MetaCyc_GJBD_357_MONOMER | -
MNXR63373_i | alpha-D-glucose <=> starch | intracellular | 2.4.1.18 | MetaCyc_GJBD_2582_MONOMER | -
MNXR61672_i | starch + H2O <=> glucose + beta-maltose | intracellular | 3.2.1.1 | MetaCyc_GJBD_2580_MONOMER or MetaCyc_GJBD_2581_MONOMER or MetaCyc_GJBD_2594_MONOMER | -
MNXR39730_i | beta-D-glucose + alpha-maltotetraose <=> alpha-maltotriose + beta-maltose | intracellular | 2.4.1.25 | MetaCyc_GJBD_2593_MONOMER | -
MNXR39720_i | H2O + alpha-maltotriose <=> beta-maltose + alpha-D-glucose | intracellular | 3.2.1.20 | - | -
MNXR61734_i | H2O + alpha-D-glucose <=> alpha-maltohexaose + alpha-D-glucose | intracellular | 3.2.1.1, 3.2.1.98 | MetaCyc_GJBD_2580_MONOMER or MetaCyc_GJBD_2581_MONOMER or MetaCyc_GJBD_2594_MONOMER | -
MNXR61869_i | H2O + alpha-D-glucose <=> alpha-maltopentaose + alpha-D-glucose | intracellular | 3.2.1.1 | MetaCyc_GJBD_2580_MONOMER or MetaCyc_GJBD_2581_MONOMER or MetaCyc_GJBD_2594_MONOMER | -
MNXR62592_i | alpha-maltotriose + glucan <=> D-glucopyranose + glucan | intracellular | 2.4.1.25 | MetaCyc_GJBD_2593_MONOMER | -
MNXR61962_i | D-glucopyranose <=> keto-D-fructose | intracellular | 5.3.1.5 | MetaCyc_GJBD_2347_MONOMER | -
D-Glucose-1-phosphate phosphohydrolase | H2O + alpha-D-glucose 1-phosphate(2-) <=> D-glucopyranose + phosphate | intracellular | 3.1.3.10 | - | -
MNXR39737_i | alpha-maltotriose + alpha-D-glucose 1-phosphate(2-) <=> alpha-maltotetraose + phosphate | intracellular | 2.4.1.1 | MetaCyc_GJBD_357_MONOMER | -
MNXR63884_i | H2O + limit dextrin <=> alpha-maltotetraose + a debranched limit dextrin | intracellular | 3.2.1.33 | MetaCyc_GJBD_2590_MONOMER | -
MNXR37839_i | alpha-D-glucose 1-phosphate(2-) <=> a debranched limit dextrin + phosphate | intracellular | 2.4.1.1 | MetaCyc_GJBD_357_MONOMER | -
MNXR22478_i | starch + H2O <=> a large-branched glucan | intracellular | 3.2.1.1 | MetaCyc_GJBD_2580_MONOMER or MetaCyc_GJBD_2581_MONOMER or MetaCyc_GJBD_2594_MONOMER | -
MNXR37560_i | a linear malto-oligosaccharide + phosphate <=> a linear malto-oligosaccharide + alpha-D-glucose 1-phosphate(2-) | intracellular | 2.4.1.1 | MetaCyc_GJBD_357_MONOMER | -
MNXR37629_i | a long-linear glucan + phosphate <=> a long-linear glucan + alpha-D-glucose 1-phosphate(2-) | intracellular | 2.4.1.1 | MetaCyc_GJBD_357_MONOMER | -
MNXR49662_i | cellodextrin <=> cellulose + H2O | intracellular | 3.2.1.4 | MetaCyc_GJBD_1628_MONOMER | -
MNXR24324_i | AMP + RNase II substrate with no poly-A tail <=> RNase II poly-A substrate mRNA | intracellular | 3.1.13.1 | MetaCyc_GJBD_4586_MONOMER | -
aryl-sulfate sulfohydrolase | H(+) + phenol + sulfate <=> aryl sulfate + H2O | intracellular | 3.1.6.1 | MetaCyc_GJBD_26_MONOMER or MetaCyc_GJBD_214_MONOMER or MetaCyc_GJBD_220_MONOMER or MetaCyc_GJBD_2064_MONOMER or MetaCyc_GJBD_4162_MONOMER or MetaCyc_GJBD_4565_MONOMER | -
MNXR12826_i | H2O + folate <=> 4-\{[(2-amino-4-hydroxypteridin-6-yl)methyl]amino\}benzoate + glutamate(1-) | intracellular | 3.4.17.11 | MetaCyc_GJBD_2089_MONOMER | -
MNXR63873_i | single-stranded DNA <=> a short RNA Segment | intracellular | 2.7.7.- | MetaCyc_GJBD_3078_MONOMER or MetaCyc_GJBD_5236_MONOMER | -
MNXR62226_i | glycolaldehyde + 2-amino-6-(hydroxymethyl)-7,8-dihydropteridin-4-ol <=> 7,8-dihydromonapterin | intracellular | 4.1.2.25 | MetaCyc_GJBD_5232_MONOMER | -
MNXR20571_i | an N-acyl-D-mannosamine <=> an N-acyl-D-glucosamine | intracellular | 5.1.3.8 | MetaCyc_GJBD_569_MONOMER or MetaCyc_GJBD_4436_MONOMER | -
MNXR48354_i | a tRNA pseudouridine38-40 <=> a tRNA uridine38-40 | intracellular | 5.4.99.12 | MetaCyc_GJBD_1719_MONOMER or MetaCyc_GJBD_1147_MONOMER or MetaCyc_GJBD_1930_MONOMER | -
MNXR58824_i | H(+) + D-glycero-beta-D-manno-heptose 1,7-bisphosphate + ADP <=> D-glycero-D-manno-heptose 7-phosphate + ATP | intracellular | 2.7.1.167 | MetaCyc_GJBD_492_MONOMER | -
D-glycero-beta-D-manno-heptose-7-phosphate aldose-ketose-isomerase | sedoheptulose 7-phosphate(2-) <=> D-glycero-D-manno-heptose 7-phosphate | intracellular | 5.3.1.28 | MetaCyc_GJBD_4754_MONOMER | -
MNXR24216_i | 3-methyladenine + a DNA containing a purinic site <=> a DNA with alkylated adenine + H2O | intracellular | 3.2.2.20 | MetaCyc_GJBD_11_MONOMER | -
MNXR49336_i | peptidylproline (ω = 180) <=> peptidylproline (ω = 0) | intracellular | 5.2.1.8 | MetaCyc_GJBD_900_MONOMER or MetaCyc_GJBD_3120_MONOMER or MetaCyc_GJBD_3132_MONOMER or MetaCyc_GJBD_3687_MONOMER or MetaCyc_GJBD_3740_MONOMER or MetaCyc_GJBD_4929_MONOMER or MetaCyc_GJBD_4943_MONOMER or MetaCyc_GJBD_5221_MONOMER | -
MNXR20475_i | H(+) + a kanamycin-3-phosphate + ADP <=> kanamycins + ATP | intracellular | 2.7.1.95 | MetaCyc_GJBD_3466_MONOMER or MetaCyc_GJBD_5219_MONOMER | -
MNXR9196_i | a 16S rRNA pseudouridine516 <=> a 16S rRNA uridine516 | intracellular | 5.4.99.19 | MetaCyc_GJBD_1357_MONOMER | -
MNXR62706_i | 5-dehydro-4-deoxy-D-glucuronate <=> 4-deoxy-β-L-threo-hex-4-enopyranuronose | intracellular | - | - | -
MNXR19906_i | cleaved repressor LexA <=> repressor LexA | intracellular | 3.4.21.88 | MetaCyc_GJBD_3200_MONOMER or MetaCyc_GJBD_3921_MONOMER | -
ATP:1,6-anhydro-N-acetylmuramate 6-phosphotransferase | H2O + 1,6-anhydro-N-acetyl-beta-muramate + ATP <=> H(+) + N-acetyl-beta-muramate 6-phosphate + ADP | intracellular | 2.7.1.170 | MetaCyc_GJBD_5188_MONOMER | -
MNXR20567_i | H(+) + N-acetyl-D-glucosamine 6-phosphate + ADP <=> N-acetyl-beta-D-glucosamine + ATP | intracellular | 2.7.1.59 | - | -
MNXR62415_i | H2O + an N-acetyl-D-galactosalaminyl-[glycoprotein] <=> Polysaccharide + N-acetyl-beta-D-galactosamine | intracellular | 3.2.1.52 | MetaCyc_GJBD_3919_MONOMER | -
MNXR24217_i | a peptidoglycan polymer <=> a peptidoglycan polymer with GlcNAc end + a peptidoglycan polymer with 1,6-anhydromuropeptide end | intracellular | 3.2.1.- | MetaCyc_GJBD_5047_MONOMER | -
MNXR61712_i | an N-acetyl-β-D-hexosaminide + H2O <=> an N-acetyl-β-D-hexosamine + A | intracellular | 3.2.1.52 | MetaCyc_GJBD_3919_MONOMER | -
MNXR9193_i | a tRNA pseudouridine32 <=> a tRNA uridine32 | intracellular | 5.4.99.28 | MetaCyc_GJBD_4915_MONOMER or MetaCyc_GJBD_5020_MONOMER | -
MNXR9197_i | a 23S rRNA pseudouridine2457 <=> a 23S rRNA uridine2457 | intracellular | 5.4.99.20 | MetaCyc_GJBD_4915_MONOMER or MetaCyc_GJBD_5020_MONOMER | -
MNXR9199_i | a pseudouridine2605 in 23S rRNA <=> a 23S rRNA uridine2605 | intracellular | 5.4.99.22 | MetaCyc_GJBD_1515_MONOMER or MetaCyc_GJBD_4915_MONOMER or MetaCyc_GJBD_5020_MONOMER | -
MNXR21745_i | a 23S rRNA pseudouridine955/2504/2580 <=> a 23S rRNA uridine955/2504/2580 | intracellular | 5.4.99.24 | MetaCyc_GJBD_4219_MONOMER or MetaCyc_GJBD_4915_MONOMER or MetaCyc_GJBD_5020_MONOMER | -
MNXR9198_i | a 23S rRNA pseudouridine2604 <=> a uridine2604 in 23S rRNA | intracellular | 5.4.99.21 | MetaCyc_GJBD_4915_MONOMER or MetaCyc_GJBD_5020_MONOMER | -
MNXR21744_i | a 23S rRNA pseudouridine1911/1915/1917 <=> a 23S rRNA uridine1911/1915/1917 | intracellular | 5.4.99.23 | MetaCyc_GJBD_4915_MONOMER or MetaCyc_GJBD_5020_MONOMER | -
MNXR61838_i | ATP + double-stranded DNA <=> a negatively supercoiled DNA + ADP + phosphate | intracellular | 5.99.1.3 | MetaCyc_GJBD_4_MONOMER or MetaCyc_GJBD_507_MONOMER or MetaCyc_GJBD_511_MONOMER or MetaCyc_GJBD_4132_MONOMER | -
MNXR20040_i | a negatively supercoiled DNA <=> a relaxed DNA | intracellular | 5.99.1.2 | MetaCyc_GJBD_2990_MONOMER or MetaCyc_GJBD_3046_MONOMER or MetaCyc_GJBD_3412_MONOMER or MetaCyc_GJBD_3925_MONOMER | -
MNXR62606_i | H2O + Asn-tRNA(Asn) <=> 2 H(+) + L-asparagine zwitterion + tRNA(Asn) | intracellular | 3.1.1.29 | MetaCyc_GJBD_4824_MONOMER or MetaCyc_GJBD_5115_MONOMER | -
MNXR1986_i | H2O + myristoyl-CoA(4-) <=> H(+) + CoA + myristate | intracellular | 3.1.2.2, 3.1.2.20 | MetaCyc_GJBD_4995_MONOMER | -
MNXR22021_i | H2O + salicyl-6-hydroxy-2-cyclohexene-on-oyl <=> H(+) + salicyl alcohol + 6-hydroxy-2-cyclohexen-one-carboxylate | intracellular | 3.1.1.1 | MetaCyc_GJBD_991_MONOMER | -
MNXR22022_i | H2O + benzyl-6-hydroxy-2-cyclohexene-on-oyl <=> H(+) + benzyl alcohol + 6-hydroxy-2-cyclohexen-one-carboxylate | intracellular | 3.1.1.1 | MetaCyc_GJBD_991_MONOMER | -
beta-Lactamhydrolase | beta-lactam + H2O <=> a substituted β-amino acid | intracellular | 3.5.2.6 | MetaCyc_GJBD_1248_MONOMER or MetaCyc_GJBD_3775_MONOMER | -
Adenosine 3',5'-bisphosphate 3'-phosphohydrolase | H2O + adenosine 3',5'-bisphosphate <=> AMP + phosphate | intracellular | 3.1.3.7 | MetaCyc_GJBD_291_MONOMER | -
MNXR62919_i | H2O + phosphatidylglycerophosphate (1-octadecenoyl(9Z), 2-palmitoyl) <=> phosphate + 1-18:1-2-16:0-phosphatidylglycerol | intracellular | 3.1.3.27 | MetaCyc_GJBD_5092_MONOMER | -
MNXR1985_i | H2O + lauroyl-CoA(4-) <=> H(+) + CoA + laurate | intracellular | 2.3.1.16, 3.1.2.2, 3.1.2.20 | - | -
MNXR24096_i | H(+) + 3-isopropenyl-6-oxoheptanoate <=> 7-hydroxy-4-isopropenyl-7-methyloxepan-2-one | intracellular | 1.14.13.105 | - | -
MNXR20792_i | (S)-4,5-dihydroxypentane-2,3-dione <=> (2S,4S)-2-methyl-2,4-dihydroxydihydrofuran-3-one | intracellular | - | - | -
MNXR20794_i | H2O + (2S,4S)-2-methyl-2,4-dihydroxydihydrofuran-3-one <=> (2S,4S)-2-methyl-2,3,3,4-tetrahydroxytetrahydrofuran | intracellular | - | - | -
MNXR62124_i | (S)-4,5-dihydroxypentane-2,3-dione <=> (2R,4S)-2-methyl-2,4-dihydroxydihydrofuran-3-one | intracellular | - | - | -
MNXR62125_i | H2O + (2R,4S)-2-methyl-2,4-dihydroxydihydrofuran-3-one <=> (2R,4S)-2-methyltetrahydrofuran-2,3,3,4-tetrol | intracellular | - | - | -
MNXR21945_i | H2O + (9Z,15Z)-12,13-epoxy-octadeca-9,15-dienoate <=> (9Z,15Z)-12,13-dihydroxyoctadeca-9,15-dienoate | intracellular | - | MetaCyc_GJBD_4262_MONOMER | -
MNXR21943_i | H2O + (9Z,12Z)-15,16-epoxyoctadeca-9,12-dienoate <=> (9Z,12Z)-15,16-dihydroxyoctadeca-9,12-dienoate | intracellular | - | MetaCyc_GJBD_4262_MONOMER | -
MNXR21944_i | (12Z,15Z)-9,10-epoxyoctadeca-12,15-dienoate + H2O <=> (12Z,15Z)-9,10-dihydroxyoctadeca-12,15-dienoate | intracellular | - | MetaCyc_GJBD_4262_MONOMER | -
MNXR11325_i | H(+) + GMP(3-) + adenosylcobalamin 5'-phosphate <=> adenosylcobinamide-GDP + alpha-ribazole 5'-phosphate(2-) | intracellular | 2.7.8.26 | MetaCyc_GJBD_1673_MONOMER | -
MNXR63918_i | H2O + 3-trans,5-cis-tetradecadienoyl-CoA <=> H(+) + CoA + 3-trans,5-cis-tetradecadienoate | intracellular | 3.1.2.- | MetaCyc_GJBD_4078_MONOMER | -
MNXR20037_i | a cis-Δ3-decenoyl-[acp] <=> a trans-Δ2-decenoyl-[acp] | intracellular | 5.3.3.14 | - | -
MNXR62102_i | ATP + cob(I)yrinate a,c-diamide <=> adenosylcob(III)yrinate a,c-diamide + triphosphate(4-) | intracellular | 2.5.1.17 | MetaCyc_GJBD_4490_MONOMER or MetaCyc_GJBD_1664_MONOMER | -
MNXR61929_i | cyclobutadipyrimidine <=> DNA-Adjacent-Pyrimidines | intracellular | 4.1.99.3 | MetaCyc_GJBD_4804_MONOMER | -
MNXR9339_i | H2O + adenosylcobalamin 5'-phosphate <=> adenosylcobalamin + phosphate | intracellular | 3.1.3.73 | MetaCyc_GJBD_1672_MONOMER | -
MNXR20038_i | a protein with correct disulfide bonds <=> a protein with incorrect disulfide bonds | intracellular | 5.3.4.1 | MetaCyc_GJBD_3992_MONOMER | -
MNXR61689_i | H2O + chitin <=> chitodextrin | intracellular | 3.2.1.14 | MetaCyc_GJBD_3615_MONOMER | -
MNXR62643_i | H2O + chitodextrin <=> N,N'-diacetylchitobiose | intracellular | 3.2.1.14 | MetaCyc_GJBD_3615_MONOMER | -
MNXR62645_i | H2O + beta-D-GlcpNAc-(1->4)-beta-D-GlcpNAc-(1->4)-beta-D-GlcpNAc <=> N-acetyl-D-glucosamine + N,N'-diacetylchitobiose | intracellular | 3.2.1.52 | MetaCyc_GJBD_3919_MONOMER | -
MNXR62644_i | H2O + chitodextrin <=> beta-D-GlcpNAc-(1->4)-beta-D-GlcpNAc-(1->4)-beta-D-GlcpNAc | intracellular | 3.2.1.14 | MetaCyc_GJBD_3615_MONOMER | -
MNXR20312_i | a protein with oxidized disulfide bonds <=> a protein with reduced sulfide groups | intracellular | - | MetaCyc_GJBD_307_MONOMER or MetaCyc_GJBD_3962_MONOMER | -
MNXR20822_i | a (R)-3-hydroxycerotoyl-[acp] <=> a trans-hexacos-2-enoyl-[acp] + H2O | intracellular | 2.3.1.- | - | -
MNXR20632_i | a phosphorylated isocitrate dehydrogenase + ADP <=> an isocitrate dehydrogenase + ATP | intracellular | 2.7.11.5 | MetaCyc_GJBD_1442_MONOMER | -
MNXR63919_i | 3-trans,5-cis-tetradecadienoyl-CoA <=> 2-trans,5-cis-tetradecadienoyl-CoA | intracellular | - | - | -
MNXR24269_i | H2O + 2-trans,5-cis-tetradecadienoyl-CoA <=> 3-hydroxy-5-cis-tetradecenoyl-CoA | intracellular | - | MetaCyc_GJBD_1370_MONOMER or MetaCyc_GJBD_2910_MONOMER or MetaCyc_GJBD_3175_MONOMER or MetaCyc_GJBD_4003_MONOMER | -
MNXR49853_i | H2O + peptidoglycan D-alanyl-DAP crosslink <=> peptidoglycan tetrapeptide, glycan chain 1 + peptidoglycan tetrapeptide, glycan chain 2 | intracellular | 3.4.-.- | MetaCyc_GJBD_3752_MONOMER | -
MNXR10991_i | H(+) + N-carbamoylglycine <=> hydantoin + H2O | intracellular | 3.5.2.2 | MetaCyc_GJBD_3489_MONOMER | -
MNXR26369_i | H(+) + UDP-N-acetylmuramoyl-L-alanyl-gamma-D-glutamyl-L-lysyl-D-alanyl-D-alanine(3-) + ADP + phosphate <=> ATP + D-alanyl-D-alanine + UDP-N-acetylmuramoyl-L-alanyl-D-gamma-glutamyl-L-lysine(3-) | intracellular | 6.3.2.10 | MetaCyc_GJBD_4744_MONOMER | -
RXN-14026 | CMP + H2O <=> cytidine + phosphate | intracellular | - | MetaCyc_GJBD_4059_MONOMER | -
MNXR24194_i | a DNA segment <=> a DNA segment in reverse orientation | intracellular | 5.99.1.- | MetaCyc_GJBD_1194_MONOMER or MetaCyc_GJBD_3528_MONOMER | -
MNXR24544_i | a (R)-3-hydroxylignoceroyl-[acp] <=> a trans-tetracos-2-enoyl-[acp] + H2O | intracellular | 2.3.1.- | - | -
MNXR24494_i | a (R)-3-hydroxyarachidoyl-[acp] <=> a trans-eicos-2-enoyl-[acp] + H2O | intracellular | 2.3.1.- | - | -
MNXR21736_i | 4 H(+) + phthalate(2-) + 2,2'-disulfonyl azobenzene + 3-[(4-amino-6-chloro-1,3,5-triazin-2-yl)amino]benzenesulfonate <=> Reactive Blue 5 + hydrogen peroxide | intracellular | 1.11.1.19 | MetaCyc_GJBD_3214_MONOMER or MetaCyc_GJBD_3306_MONOMER | -
BIOMASS_REACTION | glycine + L-tyrosine zwitterion + L-aspartate(1-) + L-lysinium(1+) + L-threonine zwitterion + L-isoleucine zwitterion + L-leucine zwitterion + L-valine zwitterion + L-argininium(1+) + L-asparagine zwitterion + glutamate(1-) + L-glutamine zwitterion + L-proline + L-histidine zwitterion + L-alanine zwitterion + L-serine + L-cysteine zwitterion + L-methionine zwitterion + L-phenylalanine + L-tryptophan zwitterion + AMP + GMP(3-) + CMP + UMP(2-) + dAMP + dGMP(2-) + dCMP(2-) + dTMP + glycogen + ATP => ADP + phosphate + biomass | biomass | - | - | -
MNXR20651_i | ATP + long chain polyphosphate <=> long chain polyphosphate + ADP | intracellular | 2.7.4.1 | MetaCyc_GJBD_5552_MONOMER | -
MNXR63593_i | hydrogen peroxide + 2 Betanidin <=> betanidin quinone + 2 H2O + Betanidin | intracellular | 1.11.1.7 | MetaCyc_GJBD_2240_MONOMER | -
MNXR20759_i | H(+) + 5-(methylsulfanyl)-2,3-dioxopentyl phosphate(2-) <=> 5-(methylsulfanyl)-2,3-dioxopentyl phosphate(2-) | intracellular | 5.3.2.5 | MetaCyc_GJBD_1753_MONOMER | -